filtered-Reactions.tbl (DriesClose/Validation-PaRMMoSaHN): guanine and guanosine salvage
Organism: an organism or community that the file does not name
18 reactions and 6 genes.

1. Adenosine:phosphate alpha-D-ribosyltransferase (rxn01138_c0), EC 2.4.2.1
   Phosphate + Adenosine ⇌ Adenine + Ribose 1-phosphate  (cytosol)
   Genes: MAHDIM_05750
   KEGG R01561; MetaNetX MNXR103343

2. AMP:diphosphate phospho-D-ribosyltransferase (rxn00139_c0), EC 2.4.2.7
   PRPP + Adenine → PPi + H+ + AMP  (cytosol)
   Genes: MAHDIM_00525 or MAHDIM_03675 or MAHDIM_08255
   KEGG R00190; MetaNetX MNXR95482

3. Deoxyadenosine:orthophosphate ribosyltransferase (rxn01859_c0), EC 2.4.2.1
   Phosphate + Deoxyadenosine ⇌ Adenine + deoxyribose-1-phosphate  (cytosol)
   Genes: MAHDIM_05750
   KEGG R02557; MetaNetX MNXR103344

4. Deoxyguanosine:orthophosphate ribosyltransferase (rxn01446_c0), EC 2.4.2.2, 2.4.2.4
   Phosphate + Deoxyguanosine ⇌ Guanine + deoxyribose-1-phosphate  (cytosol)
   Genes: MAHDIM_05750 or MAHDIM_07850
   KEGG R01969; MetaNetX MNXR103346

5. GMP:diphosphate 5-phospho-alpha-D-ribosyltransferase (rxn00915_c0), EC 2.4.2.7
   PRPP + Guanine → PPi + H+ + GMP  (cytosol)
   Genes: MAHDIM_00525 or MAHDIM_03675 or MAHDIM_06525 or MAHDIM_08255
   KEGG R01229; MetaNetX MNXR100409

6. guanosine:phosphate alpha-D-ribosyltransferase (rxn01548_c0), EC 2.4.2.1
   Phosphate + Guanosine ⇌ Ribose 1-phosphate + Guanine  (cytosol)
   Genes: MAHDIM_05750
   KEGG R02147; MetaNetX MNXR103345

7. inosine:phosphate alpha-D-ribosyltransferase (rxn01358_c0), EC 2.4.2.1
   Phosphate + Inosine ⇌ Ribose 1-phosphate + HYXN  (cytosol)
   Genes: MAHDIM_05750
   KEGG R01863; MetaNetX MNXR103347

8. IMP:diphosphate phospho-D-ribosyltransferase (rxn00836_c0), EC 2.4.2.8
   PRPP + HYXN → PPi + H+ + IMP  (cytosol)
   Genes: MAHDIM_00525 or MAHDIM_08255
   KEGG R01132; MetaNetX MNXR100752

9. Deoxyinosine:orthophosphate ribosyltransferase (rxn01985_c0), EC 2.4.2.2, 2.4.2.4
   Phosphate + Deoxyinosine ⇌ HYXN + deoxyribose-1-phosphate  (cytosol)
   Genes: MAHDIM_05750 or MAHDIM_07850
   KEGG R02748; MetaNetX MNXR103348

10. deoxyuridine:orthophosphate 2-deoxy-D-ribosyltransferase (rxn01799_c0), EC 2.4.2.2, 2.4.2.4
   Phosphate + Deoxyuridine ⇌ Uracil + deoxyribose-1-phosphate  (cytosol)
   Genes: MAHDIM_05750 or MAHDIM_07850
   KEGG R02484; MetaNetX MNXR97818

11. purine-nucleoside:phosphate ribosyltransferase (rxn01684_c0), EC 2.4.2.1
   Phosphate + Nebularine ⇌ Ribose 1-phosphate + Purine  (cytosol)
   Genes: MAHDIM_05750
   KEGG R08368; MetaNetX MNXR103350

12. N-Ribosylnicotinamide:orthophosphate ribosyltransferase (rxn01646_c0), EC 2.4.2.1
   Phosphate + N-Ribosylnicotinamide → H+ + Ribose 1-phosphate + Nicotinamide  (cytosol)
   Genes: MAHDIM_05750
   KEGG R02294; MetaNetX MNXR103048

13. Nicotinate D-ribonucleoside:orthophosphate ribosyltransferase (rxn01647_c0), EC 2.4.2.1
   Phosphate + Nicotinate D-ribonucleoside → H+ + Ribose 1-phosphate + Niacin  (cytosol)
   Genes: MAHDIM_05750
   KEGG R02295; MetaNetX MNXR102011

14. Xanthosine:orthophosphate ribosyltransferase (rxn01649_c0), EC 2.4.2.1
   Phosphate + Xanthosine → Ribose 1-phosphate + XAN  (cytosol)
   Genes: MAHDIM_05750
   KEGG R02297; MetaNetX MNXR103349

15. XMP:pyrophosphate phosphoribosyltransferase (rxn01544_c0), EC 2.4.2.22
   PRPP + XAN → PPi + H+ + XMP  (cytosol)
   Genes: MAHDIM_00525 or MAHDIM_06525 or MAHDIM_08255
   KEGG R02142; MetaNetX MNXR105243

16. 6-thioinosine 5'-monophosphate:diphosphate phospho-D-ribosyltransferase (rxn11765_c0), EC 2.4.2.8
   PRPP + Mercaptopurine ⇌ PPi + 6-Thioinosine 5'-monophosphate  (cytosol)
   Genes: MAHDIM_00525 or MAHDIM_08255
   KEGG R08237; MetaNetX MNXR95099

17. 6-methylthiopurine 5'-monophosphate ribonucleotide:diphosphate phospho-D-ribosyltransferase (rxn11766_c0), EC 2.4.2.8
   PRPP + 6-Methylmercaptopurine → PPi + 6-Methylthioinosine-5'-monophosphate  (cytosol)
   Genes: MAHDIM_00525 or MAHDIM_08255
   KEGG R08238; MetaNetX MNXR111796

18. 6-thioguanosine monophosphate:diphosphate phospho-D-ribosyltransferase (rxn11773_c0), EC 2.4.2.8
   PRPP + Thioguanine ⇌ PPi + 6-Thioguanosine monophosphate  (cytosol)
   Genes: MAHDIM_00525 or MAHDIM_08255
   KEGG R08245; MetaNetX MNXR104799